One subsystem of 1382921.3 (emmamglass/PATHGENN), a genome-scale metabolic model of Helicobacter pylori oki112: 9 reactions and 5 genes.
The model file names no subsystems; reactions are grouped by the subsystem or pathway that their identifiers have in BiGG, VMH, KEGG or MetaCyc, so a group may be only a fragment of its pathway.
Identifiers like hpyb:HPOKI102_05895 are KEGG genes, often of other species, which seem to stand in for this genome's matching genes.

1. (5-Glutamyl)-peptide:amino-acid 5-glutamyltransferase, EC 2.3.2.2
   R-S-Glutathione + H2O <=> R-S-Cysteinylglycine + L-Glutamate  (cytosol)
   Genes: hpyb:HPOKI102_05895

2. Glutathione Gamma-Glutamylaminopeptidase, EC 2.3.2.2, 3.4.19.13
   H2O + GSH <=> L-Glutamate + Cys-Gly  (cytosol)
   Genes: hpyb:HPOKI102_05895

3. L-cysteinylglycine dipeptidase, EC 3.4.11.1, 3.4.11.2, 3.4.11.23
   Cys-Gly + H2O <=> Glycine + L-Cysteine  (cytosol)
   Genes: hpyc:HPOKI112_04195

4. Cytosol Aminopeptidase, EC 3.4.11.1, 3.4.11.2, 3.4.11.23
   R-S-Cysteinylglycine + H2O <=> R-S-Alanine + Glycine  (cytosol)
   Genes: hpyc:HPOKI112_04195

5. Glutathione:L-Amino-Acid 5-Glutamyltransferase, EC 2.3.2.2
   L-Amino acid + GSH <=> (5-L-Glutamyl)-L-amino acid + Cys-Gly  (cytosol)
   Genes: hpyb:HPOKI102_05895

6. S-adenosylmethioninamine:cadaverine 3-aminopropyltransferase, EC 2.5.1.16
   Cadaverine + S-Adenosylmethioninamine <=> Aminopropylcadaverine + H+ + 5-Methylthioadenosine  (cytosol)
   Genes: hpyc:HPOKI112_02860

7. Isocitrate Dehydrogenase (Nadp+), EC 1.1.1.42
   NADP + Isocitrate => NADPH + CO2 + 2-Oxoglutarate  (cytosol)
   Genes: hpyb:HPOKI102_00160

8. gamma-L-Glutamyl-L-cysteinyl-glycine:spermidine ligase (ADP-forming), EC 6.3.1.8, 6.3.1.9
   ATP + GSH + Spermidine => Glutathionylspermidine + ADP + Phosphate + H+  (cytosol)
   Genes: zal:AZF00_15680

9. gamma-L-Glutamyl-L-cysteinyl-glycine:spermidine amidase, EC 3.5.1.-, 3.5.1.78
   H2O + Glutathionylspermidine <=> GSH + Spermidine  (cytosol)
   Genes: zal:AZF00_15680

Genes: hpyc:HPOKI112_04195, hpyb:HPOKI102_05895, hpyc:HPOKI112_02860, hpyb:HPOKI102_00160, zal:AZF00_15680

Subsystem: Glutathione metabolism